One subsystem of SRR22360833_bin.13 (ParkinsonLab/Chicken_microbiome), a genome-scale metabolic model of an organism or community that the file does not name: 28 reactions and 2 genes.

1. Adenosine 5'-monophosphate phosphohydrolase, EC 3.1.3.5
   H2O + AMP => Phosphate + Adenosine  (cytosol)
   Genes: k141_198966_1575_2318

2. Adenosine aminohydrolase, EC 3.5.4.4
   H2O + H+ + Adenosine => NH3 + Inosine  (cytosol)

3. inosine:phosphate alpha-D-ribosyltransferase, EC 2.4.2.1
   Phosphate + Inosine <=> Ribose 1-phosphate + HYXN  (cytosol)
   Genes: k141_193792_6334_5552

4. Deoxyinosine:orthophosphate ribosyltransferase, EC 2.4.2.1
   Phosphate + Deoxyinosine <=> HYXN + deoxyribose-1-phosphate  (cytosol)
   Genes: k141_193792_6334_5552

5. Deoxyguanosine:orthophosphate ribosyltransferase, EC 2.4.2.1
   Phosphate + Deoxyguanosine <=> Guanine + deoxyribose-1-phosphate  (cytosol)
   Genes: k141_193792_6334_5552

6. guanosine:phosphate alpha-D-ribosyltransferase, EC 2.4.2.1
   Phosphate + Guanosine <=> Ribose 1-phosphate + Guanine  (cytosol)
   Genes: k141_193792_6334_5552

7. Adenosine:phosphate alpha-D-ribosyltransferase, EC 2.4.2.1
   Phosphate + Adenosine <=> Adenine + Ribose 1-phosphate  (cytosol)
   Genes: k141_193792_6334_5552

8. Deoxyadenosine:orthophosphate ribosyltransferase, EC 2.4.2.1
   Phosphate + Deoxyadenosine <=> Adenine + deoxyribose-1-phosphate  (cytosol)
   Genes: k141_193792_6334_5552

9. deoxyuridine:orthophosphate 2-deoxy-D-ribosyltransferase, EC 2.4.2.1
   Phosphate + Deoxyuridine <=> Uracil + deoxyribose-1-phosphate  (cytosol)
   Genes: k141_193792_6334_5552

10. purine-nucleoside:phosphate ribosyltransferase, EC 2.4.2.1
   Phosphate + Nebularine <=> Ribose 1-phosphate + Purine  (cytosol)
   Genes: k141_193792_6334_5552

11. Cytidine-5'-monophosphate phosphohydrolase, EC 3.1.3.5
   H2O + CMP => Phosphate + Cytidine  (cytosol)
   Genes: k141_198966_1575_2318

12. Uridine 5'-monophosphate phosphohydrolase, EC 3.1.3.5
   H2O + UMP => Phosphate + Uridine  (cytosol)
   Genes: k141_198966_1575_2318

13. Inosine 5'-monophosphate phosphohydrolase, EC 3.1.3.5
   H2O + IMP => Phosphate + Inosine  (cytosol)
   Genes: k141_198966_1575_2318

14. Guanosine 5'-monophosphate phosphohydrolase, EC 3.1.3.5
   H2O + GMP => Phosphate + Guanosine  (cytosol)
   Genes: k141_198966_1575_2318

15. Thymidylate 5'-phosphohydrolase, EC 3.1.3.5
   H2O + dTMP => Phosphate + Thymidine  (cytosol)
   Genes: k141_198966_1575_2318

16. 2'-Deoxycytidine 5'-monophosphate phosphohydrolase, EC 3.1.3.5
   H2O + dCMP => Phosphate + Deoxycytidine  (cytosol)
   Genes: k141_198966_1575_2318

17. 2'-Deoxyguanosine 5'-monophosphate phosphohydrolase, EC 3.1.3.5
   H2O + dGMP => Phosphate + Deoxyguanosine  (cytosol)
   Genes: k141_198966_1575_2318

18. 2'-Deoxyadenosine 5'-monophosphate phosphohydrolase, EC 3.1.3.5
   H2O + dAMP => Phosphate + Deoxyadenosine  (cytosol)
   Genes: k141_198966_1575_2318

19. Deoxyadenosine aminohydrolase, EC 3.5.4.4
   H2O + H+ + Deoxyadenosine => NH3 + Deoxyinosine  (cytosol)

20. 2'-Deoxyuridine 5'-monophosphate phosphohydrolase, EC 3.1.3.5
   H2O + dUMP => Phosphate + Deoxyuridine  (cytosol)
   Genes: k141_198966_1575_2318

21. Nicotinamide ribonucleotide phosphohydrolase, EC 3.1.3.5
   H2O + Nicotinamide ribonucleotide => Phosphate + N-Ribosylnicotinamide  (cytosol)
   Genes: k141_198966_1575_2318

22. N-Ribosylnicotinamide:orthophosphate ribosyltransferase, EC 2.4.2.1
   Phosphate + N-Ribosylnicotinamide => H+ + Ribose 1-phosphate + Nicotinamide  (cytosol)
   Genes: k141_193792_6334_5552

23. Xanthosine 5'-phosphate phosphohydrolase, EC 3.1.3.5
   H2O + XMP => Phosphate + Xanthosine  (cytosol)
   Genes: k141_198966_1575_2318

24. Xanthosine:orthophosphate ribosyltransferase, EC 2.4.2.1
   Phosphate + Xanthosine => Ribose 1-phosphate + XAN  (cytosol)
   Genes: k141_193792_6334_5552

25. Nicotinate D-ribonucleotide phosphohydrolase, EC 3.1.3.5
   H2O + Nicotinate ribonucleotide => Phosphate + Nicotinate D-ribonucleoside  (cytosol)
   Genes: k141_198966_1575_2318

26. Nicotinate D-ribonucleoside:orthophosphate ribosyltransferase, EC 2.4.2.1
   Phosphate + Nicotinate D-ribonucleoside => H+ + Ribose 1-phosphate + Niacin  (cytosol)
   Genes: k141_193792_6334_5552

27. 5'-ribonucleotide phosphohydrolase, EC 3.1.3.5
   H2O + 5'-Ribonucleotide => H+ + Phosphate + Ribonucleoside  (cytosol)
   Genes: k141_198966_1575_2318

28. 5'-nucleotidase (dIMP), EC 3.1.3.5
   H2O + dIMP => Phosphate + Deoxyinosine  (cytosol)
   Genes: k141_198966_1575_2318

Genes: k141_198966_1575_2318, k141_193792_6334_5552

Subsystem: adenosine nucleotides degradation II